A KEGG organism pathway
Organism: Serratia sp. HRI (Prokaryotes > Bacteria > Enterobacteria > Serratia)
Derived from the reference map by orthology, which does not show that the pathway is active here.
Only part of this genome's gene assignments is listed here.

Reactions
* D-Glucose 1-phosphate => dTDP-glucose. dTTP + D-Glucose 1-phosphate <=> Diphosphate + dTDP-glucose (R02328, EC 2.7.7.24). Catalysed by glucose-1-phosphate thymidylyltransferase: rfbA (GF111_04555), rfbA (GF111_12155).
* dTDP-glucose => dTDP-4-oxo-6-deoxy-D-glucose. dTDP-glucose <=> dTDP-4-oxo-6-deoxy-D-glucose + H2O (R06513, EC 4.2.1.46). Catalysed by dTDP-glucose 4,6-dehydratase: rffG (GF111_04560), rffG (GF111_12160).

The pathway described above: Acarbose and validamycin biosynthesis - Serratia sp. HRI
KEGG pathway serh00525
Class: Metabolism > Biosynthesis of other secondary metabolites
